One subsystem of Cecum.out.p_ctg.gfa.seq.fa.len.circular.fa.009 (ParkinsonLab/ChickenGIT_modeling), a genome-scale metabolic model of an organism or community that the file does not name: 5 reactions and 4 genes.

1. L-Glutamine amidohydrolase, EC 3.5.1.38, 3.5.1.2
   H2O + L-Glutamine -> NH3 + L-Glutamate  (cytosol)

2. D-Glutamine amidohydrolase, EC 3.5.1.38, 3.5.1.2
   H2O + D-Glutamine -> NH3 + D-Glutamate  (cytosol)

3. L-Aspartate:tRNA(Asp) ligase (AMP-forming), EC 6.1.1.23
   ATP + L-Aspartate + tRNA(Asp) <-> PPi + H+ + AMP + L-Aspartyl-tRNA(Asp)  (cytosol)
   Genes: Cecum_out_p_ctg_gfa_seq_fa_len_circular__1169112_1167358 or Cecum_out_p_ctg_gfa_seq_fa_len_circular__335797_334076

4. L-Aspartate:tRNAAsn ligase (AMP-forming), EC 6.1.1.23
   ATP + L-Aspartate + tRNA(Asn) -> PPi + H+ + AMP + Asp-tRNA(Asn)  (cytosol)
   Genes: Cecum_out_p_ctg_gfa_seq_fa_len_circular__1169112_1167358 or Cecum_out_p_ctg_gfa_seq_fa_len_circular__335797_334076

5. asparaginyl-tRNA synthase (glutamine-hydrolysing), EC 6.3.5.6
   2 H2O + ATP + L-Glutamine + Asp-tRNA(Asn) -> Phosphate + 2 H+ + ADP + L-Glutamate + L-Asparagine + tRNA(Asn)  (cytosol)
   Genes: Cecum_out_p_ctg_gfa_seq_fa_len_circular__408303_406876 and Cecum_out_p_ctg_gfa_seq_fa_len_circular__409772_408351

Genes: Cecum_out_p_ctg_gfa_seq_fa_len_circular__1169112_1167358, Cecum_out_p_ctg_gfa_seq_fa_len_circular__335797_334076, Cecum_out_p_ctg_gfa_seq_fa_len_circular__408303_406876, Cecum_out_p_ctg_gfa_seq_fa_len_circular__409772_408351

Subsystem: L-asparagine biosynthesis III (tRNA-dependent)